One subsystem of Staphylococcus_intermedius_ATCC_27335 (opencobra/cobratoolbox), a genome-scale metabolic model of Staphylococcus intermedius: 11 reactions and 12 genes.

1. aspartate kinase, irreversible
   ATP + L-aspartate(1-) => ADP + 4-Phospho-L-aspartate  (cytosol)
   Genes: g.31991.CDS.790

2. aspartate-semialdehyde dehydrogenase, EC 1.2.1.11
   phosphate + NADP+ + L-Aspartate 4-semialdehyde <=> H+ + NADPH + 4-Phospho-L-aspartate  (cytosol)
   Genes: g.31991.CDS.1041 or g.31991.CDS.1041

3. choline dehydrogenase, EC 1.1.1, 1.1.1.1
   NAD+ + Choline => H+ + NADH + betaine aldehyde  (cytosol)
   Genes: g.31991.CDS.735 or g.31991.CDS.19 or g.31991.CDS.981 or g.31991.CDS.1395

4. glycine cleavage complex, EC 2.1.2.10
   5,6,7,8-Tetrahydrofolate + S-Aminomethyldihydrolipoylprotein => Ammonium + Dihydrolipolprotein + 5,10-Methylenetetrahydrofolate  (cytosol)
   Genes: g.31991.CDS.737

5. glycine hydroxymethyltransferase, reversible, EC 2.1.2.1
   5,6,7,8-Tetrahydrofolate + L-serine <=> H2O + Glycine + 5,10-Methylenetetrahydrofolate  (cytosol)
   Genes: g.31991.CDS.1354

6. homoserine dehydrogenase (NADH)
   NAD+ + L-homoserine <=> H+ + NADH + L-Aspartate 4-semialdehyde  (cytosol)
   Genes: g.31991.CDS.1232 or g.31991.CDS.1232

7. homoserine dehydrogenase (NADPH), EC 1.1.1.3
   NADP+ + L-homoserine <=> H+ + NADPH + L-Aspartate 4-semialdehyde  (cytosol)
   Genes: g.31991.CDS.1232 or g.31991.CDS.1232

8. homoserine kinase, EC 2.7.1.39
   ATP + L-homoserine => H+ + ADP + O-phosphonato-L-homoserine(2-)  (cytosol)
   Genes: g.31991.CDS.1633

9. threonine synthase, EC 4.2.3.1
   H2O + O-phosphonato-L-homoserine(2-) => phosphate + L-threonine  (cytosol)
   Genes: g.31991.CDS.670

10. L-threonine deaminase, EC 4.3.1.19
   L-threonine => 2-Oxobutanoate + Ammonium  (cytosol)

11. phosphoserine phosphatase (L-serine), EC 3.1.3.3
   H2O + O-Phospho-L-serine => phosphate + L-serine  (cytosol)
   Genes: g.31991.CDS.1123

Subsystem: Glycine, serine, alanine and threonine metabolism